One subsystem of EMBL GEMs Campylobacter showae CSUNSWCD, a genome-scale metabolic model of Campylobacter showae CSUNSWCD: 3 reactions and 4 genes.
The model file names no subsystems; reactions are grouped by the subsystem or pathway that their identifiers have in BiGG, VMH, KEGG or MetaCyc, so a group may be only a fragment of its pathway.

1. Fatty acid biosynthesis (n-C10:0)
   Acetoacetyl-ACP + 11 H+ + 3 Malonyl-[acyl-carrier protein] + 8 NADPH → 3 Acyl carrier protein + 3 CO2 + Decanoyl-ACP (n-C10:0ACP) + 4 H2O + 8 NADP+  (cytosol)

2. C180SN
   Acetoacetyl-ACP + 23 H+ + 7 Malonyl-[acyl-carrier protein] + 16 NADPH → 7 Acyl carrier protein + 7 CO2 + 8 H2O + 16 NADP+ + Octadecanoyl-ACP (n-C18:0ACP)  (cytosol)
   Genes: WP_009492650.1 and WP_009492654.1 and WP_009492765.1 and WP_009495110.1

3. KAS HP2
   2 H+ + Malonyl-[acyl-carrier protein] + NADPH + Palmitoyl-ACP (n-C16:0ACP) → (R)-3-Hydroxyoctadecanoyl-[acyl-carrier protein] + Acyl carrier protein + CO2 + NADP+  (cytosol)
   Genes: WP_009492650.1 and WP_009492654.1 and WP_009492765.1 and WP_009495110.1

Genes: WP_009492650.1, WP_009492654.1, WP_009492765.1, WP_009495110.1

Subsystem: Fatty acid synthesis